PROPANOATE METABOLISM in an organism or community that the file does not name
Subsystem of AUG25_reduced_model_CF_WT_P4_Bio142 (LewisLabUCSD/iCHO3K), a genome-scale metabolic model of an organism or community that the file does not name. It holds 9 reactions and 17 genes.

reaction | equation | compartment | EC | gene rule | PMID
3-hydroxypropionate dehydrogenase | NAD+ + 3-hydroxypropanoate → H+ + NADH + malonate semialdehyde | mitochondrion | 1.1.1.59 | - | -
methylmalonate-semialdehyde dehydrogenase (malonic semialdehyde), mitochondrial | CoA + NAD+ + malonate semialdehyde → acetyl-coa + NADH + co2 | mitochondrion | 1.2.1, 1.2.1.18, 1.2.1.27 | Aldh6a1 | -
2-Hydroxybutyrate:NAD+ oxidoreductase | NAD+ + 2 hydroxybutyrate c4h7o3 ⇌ H+ + NADH + 2-oxobutanoate | cytosol | 1.1.1.27 | Ldha or Ldhb or Uevld or Ldhd or LOC100770821 or LOC100751672 | -
Acetoacetyl-CoA:acetate CoA-transferase | atp c10h12n5o13p3 + CoA + acetoacetate → amp c10h12n5o7p + diphosphate + acetoacetyl-coa | cytosol | 6.2.1.16 | Aacs | -
acetate-CoA ligase (ADP-forming) | atp c10h12n5o13p3 + CoA + propionate (n-c3:0) → phosphate + adp c10h12n5o10p2 + propanoyl-coa | cytosol | 6.2.1.13 | Acss2 | -
acetyl-CoA synthase (propionate) | atp c10h12n5o13p3 + CoA + propionate (n-c3:0) → amp c10h12n5o7p + diphosphate + propanoyl-coa | cytosol | 6.2.1.17 | Aacs or Acss2 | -
Acetoacetate decarboxylation (irreversible), mitochondrial | H+ + acetoacetate → co2 + Acetone | mitochondrion | 4.1.1.4 | - | -
EC:1.2.7.2 | CoA + NAD+ + 2-oxobutanoate ⇌ NADH + co2 + propanoyl-coa | mitochondrion | - | Bckdha and Bckdhb and Dld and LOC100759869 | -
Propanoyl-CoA:FAD 2,3-oxidoreductase, mitochondrial | FAD + propanoyl-coa → FADH2 + acryloyl-coa(4-) | mitochondrion | 1.3.8.7 | Acad8 or Acad9 or Acads or Acadsb | -

Genes: Ldha, Ldhb, Uevld, Ldhd, LOC100770821, LOC100751672, Aacs, Acss2, Aldh6a1, Acad8, Acad9, Acads, Acadsb, Bckdha, Bckdhb, Dld, LOC100759869